One subsystem of AGORA2 Escherichia coli EC1849, a genome-scale metabolic model of Escherichia coli EC1849, version 2.01: 4 reactions and 8 genes.

1. geranyl-diphosphate diphosphate-lyase [(3R)-linalool-forming]
   Geranyl diphosphate + H2O <-> (3R)-Linalool + Diphosphate  (cytosol)
   Genes: WP_000424181.1 or BD85_RS19965

2. geranial:NAD+ oxidoreductase
   H2O + NAD+ + trans-Citral <-> Geranic acid + 2 H+ + NADH  (cytosol)
   Genes: WP_000799956.1 or BD85_RS05620

3. 3-hydroxy-5-methylhex-4-enoyl-CoA:NAD+ oxidoreductase
   3-Hydroxy-5-methylhex-4-enoyl-CoA + NAD+ <-> 5-Methyl-3-oxo-4-hexenoyl-CoA + H+ + NADH  (cytosol)
   Genes: BD85_RS03105 or BD85_RS10900

4. 3-hydroxy-3-(4-methylpent-3-en-1-yl)glutaryl-CoA acetate-lyase
   3-Hydroxy-3-(4-methylpent-3-en-1-yl)glutaryl-CoA <-> 7-Methyl-3-oxo-6-octenoyl-CoA + Acetate  (cytosol)
   Genes: WP_000224714.1 or BD85_RS06495

Genes: WP_000424181.1, BD85_RS19965, WP_000799956.1, BD85_RS05620, BD85_RS03105, BD85_RS10900, WP_000224714.1, BD85_RS06495

Subsystem: Geraniol degradation